Reactions with no subsystem in Helicobacter pylori UM032
Subsystem of 1311573.5 (emmamglass/Bacterial_Pathogens_GENRE_Database), a genome-scale metabolic model of Helicobacter pylori UM032. It holds 113 reactions and 90 genes.
Identifiers like hpyr:K747_12285 are KEGG genes, often of other species, which seem to stand in for this genome's matching genes.

reaction | equation | compartment | EC | gene rule | PMID
tRNA-guanine:queuine tRNA-ribosyltransferase | Base Q + tRNA guanine <=> tRNA queuine + Guanine | cytosol | 2.4.2.29 | hpyr:K747_12285 or psf:PSE_3210 | -
3-octaprenyl-4-hydroxybenzoate carboxy-lyase | 2-Octaprenylphenol + CO2 => 3-Octaprenyl-4-hydroxybenzoate + ADP | cytosol | 4.1.1.- | hpyr:K747_03805 or hpyr:K747_12920 | -
Urea Amidohydrolase | 2 Urea + 2 H2O => 2 CO2 + 3 NH3 | cytosol | - | hpo:HMPREF4655_20300 or hpd:KHP_0075 | -
Dolichyl-Diphosphooligosaccharide:Protein-L-Asparagine Oligopolysaccharidotransferase | Protein asparagine + Oligosaccharide-PP-Dol <=> Glycoprotein with the oligosaccharide chain attached by N-glycosyl linkage to protein L-asparagine + Dolichyl diphosphate | cytosol | 2.4.1.119, 2.4.99.18 | nev:NTE_03038 | -
ATP:adenylylsulfate 3'-phosphotransferase | Adenylylselenate + ATP <=> 3'-Phosphoadenylylselenate + ADP + H+ | cytosol | 2.7.1.25 | bra:BRADO1063 or ahu:A6A40_03165 or brk:CWS35_01960 | -
(FeFe)-hydrogenase | 2 Reducedferredoxin + 2 H+ <=> 2 Oxidizedferredoxin + H2 | cytosol | 1.12.7.2, 1.12.99.- | atm:ANT_22050 or vai:BU251_04515 | -
2-oxoglutarate synthase | CO2 + H+ + Succinyl-CoA + Reducedferredoxin <=> CoA + 2-Oxoglutarate + Oxidizedferredoxin | cytosol | 1.2.7.3 | hpyr:K747_07030 or hpo:HMPREF4655_21009 or hef:HPF16_0770 or hpyr:K747_07025 | -
L Glutamate Ferredoxin Oxidoreductase Transaminating | 10 2-Oxoglutarate + 10 L-Glutamine + 20 H+ + 7 Reducedferredoxin <=> 20 L-Glutamate + 7 Oxidizedferredoxin | cytosol | - | - | -
Protein biosynthesis | 0.5 L-Alanine + 0.25 L-Arginine + 0.5 L-Asparagine + 0.5 L-Aspartate + 0.05 L-Cysteine + 0.25 L-Glutamine + 0.5 L-Glutamate + 0.5 Glycine + 0.05 L-Histidine + 0.5 L-Isoleucine + 0.5 L-Leucine + 0.5 L-Lysine + 0.25 L-Methionine + 0.5 L-Phenylalanine + 0.25 L-Proline + 0.5 L-Serine + 0.5 L-Threonine + 0.05 L-Tryptophan + 0.25 L-Tyrosine + 0.5 L-Valine + H2O + 20 ATP => Protein biosynthesis + 20 ADP + 20 Phosphate | cytosol | - | - | -
Biomass Reaction | 0.4 Protein biosynthesis + 0.15 RNA transcription + 0.05 DNA replication + 0.05 Lipid + 0.2 Cofactor Pool + 20 H2O + 20 ATP => Biomass + 20 ADP + 20 Phosphate | cytosol | - | - | -
L Glutamate Trna Glu Ligase Amp Forming | 33 ATP + 26 L-Glutamate + 12 tRNA-Glu <=> 22 PPi + 43 AMP + 39 H+ + 6 L-Glutamyl-tRNA-Glu | cytosol | - | - | -
Glutamyl-tRNA synthetase, mitochondrial | ATP + L-Glutamate <=> PPi + AMP + L-Glutamyl-tRNA-Glu | cytosol | - | - | -
rxn05787 | Protein <=> L-Glutamyl-tRNA-Glu | cytosol | - | - | -
Protein synthesis (B. subtilis) | 0.4928 L-Glutamate + 0.7723 Glycine + 0.5051 L-Alanine + 0.6114 L-Lysine + 0.2801 L-Aspartate + 0.3653 L-Arginine + 0.4928 L-Glutamine + 0.4091 L-Serine + 0.2145 L-Methionine + 0.1028 L-Tryptophan + 0.3329 L-Phenylalanine + 0.2097 L-Tyrosine + 0.1073 L-Cysteine + 0.6555 L-Leucine + 0.1546 L-Histidine + 0.3041 L-Proline + 0.2801 L-Asparagine + 0.5807 L-Valine + 0.3526 L-Threonine + 0.5107 L-Isoleucine <=> Protein | cytosol | - | - | -
Protein Synthesis C | 1.527 L-Glutamate + 0.044 Glycine + 1.153 L-Alanine + 5.7e-05 L-Lysine + 0.414 L-Aspartate + 0.096 L-Arginine + 0.612 L-Serine + 0.123 L-Methionine + 0.004 L-Tryptophan + 0.313 L-Phenylalanine + 0.244 L-Tyrosine + 1.509 L-Leucine + 0.091 L-Histidine + 0.762 L-Proline + 0.249 L-Valine + 0.175 L-Threonine + 0.464 L-Isoleucine + 0.031 L-Cystine <=> Protein | cytosol | - | - | -
rxn40941_c | ATP + L-Glutamate + Histamine => ADP + Phosphate + H+ | cytosol | 6.3.2.18 | - | -
rxn41598_c | 12 Reduced-ferredoxins + 40 H2O + 40 ATP + N2 <=> 12 Oxidized-ferredoxins + 40 ADP + 40 Phosphate + 2 NH3 + 26 H+ + 3 H2 | cytosol | 1.18.6.2 | - | -
4-(phosphonooxy)threonine:NAD oxidoreductase | NAD + 4-(Phosphonooxy)-threonine => NADH + CO2 + 3-Amino-2-oxopropyl phosphate | cytosol | 1.1.1.262 | hpy:HP1583 or rhj:HZY79_12550 | -
3'(2'),5'-BISPHOSPHATE-NUCLEOTIDASE-RXN | Adenosine 3-5-bisphosphate + H2O => Phosphate + AMP | cytosol | 3.1.3.7 | dat:HRM2_10850 or kst:KSMBR1_2007 or capn:CBG49_08815 | -
Pled | 2 GTP <=> cdiGMP + 2 PPi + 2 H+ | cytosol | 2.7.7.65 | swo:Swol_0600 or gme:Gmet_0069 or spdr:G6053_08990 or mev:Metev_1159 or meso:BSQ44_12385 or fil:BN1229_v1_0342 | -
Phosphodiesterase (Misleading) | H2O + cdiGMP <=> 5'-Phosphoguanylyl(3'->5')guanosine + H+ | cytosol | 3.1.4.52 | mad:HP15_p187g91 or zdf:AN401_00140 or sks:FCN78_13890 | -
[enzyme]-S-sulfanylcysteine:tRNA-uridine sulfurtransferase(ATP-hydrolysing) | tRNA uridine + C15812 + ATP <=> C15811 + tRNA containing s2U + PPi + AMP | cytosol | 2.8.1.4 | hpyr:K747_08585 or hpyr:K747_04340 | -
tRNA uridine 5-carboxymethylaminomethyl modification | 5-Formyltetrahydrofolate + AH2 + tRNA containing s2U + Glycine <=> Tetrahydrofolate + A + tRNA containing cnm5s2U + H2O | cytosol | - | hpyr:K747_12685 or srp:SSUST1_1358 or kga:ST1E_0213 or gaa:HX109_14375 or sck:SCITRI_001916 or hpyr:K747_09725 or elt:FGE20_10190 | -
5,6,7,8-Tetrahydrofolate:NADP+ oxidoreductase | NADP + Tetrahydrofolate => Folate + NADPH + 3 H+ | cytosol | 1.5.1.3 | - | -
Cofactor Pool | 0.005 Mn2+ + 0.005 Ca2+ + 0.005 Cl- + 0.005 BIOT + 0.005 PAN + 0.005 Pyridoxol + 0.005 Folate + 0.005 Nicotinamide + 0.005 ABEE + 0.005 Riboflavin + 0.005 Thiamin + 0.005 Co2+ + 0.005 Mg + 0.005 Na+ + 0.005 Fe2+ + 0.005 K+ + 0.005 Acetyl-CoA + 0.0005 CoA + 0.0005 FAD + 0.005 NAD + 0.005 NADH + 0.005 NADP + 0.005 NADPH + 0.005 ATP + 0.005 ADP + 0.5 Phosphate + 0.005 PPi + 0.005 GTP + 0.005 GDP => Cofactor Pool | cytosol | - | - | -
acyl-ACP:sn-glycerol-3-phosphate 1-O-acyltransferase | Acyl-[acyl-carrier protein] + Glycerol-3-phosphate <=> 1-Acyl-sn-glycerol 3-phosphate + ACP | cytosol | 2.3.1.15 | hpyr:K747_09655 or hpo:HMPREF4655_20106 | -
acyl-ACP:1-acyl-sn-glycerol-3-phosphate 2-O-acyltransferase | 1-Acyl-sn-glycerol 3-phosphate + Acyl-[acyl-carrier protein] <=> 1,2-diacyl-sn-glycerol 3-phosphate + ACP | cytosol | 2.3.1.51 | hpyr:K747_08815 | -
glycoprotein-phosphatidylinositol phosphatidohydrolase | H2O <=> 1,2-diacyl-sn-glycerol 3-phosphate | cytosol | 3.1.4.50 | - | -
glycerol-3-phosphate acyltransferase (C14:0) | Glycerol-3-phosphate + Myristoyl-ACP <=> 1-tetradecanoyl-sn-glycerol 3-phosphate + ACP | cytosol | 2.3.1.15 | - | -
1-tetradecanoyl-sn-glycerol 3-phosphate O-acyltransferase (n-C14:0) | 1-tetradecanoyl-sn-glycerol 3-phosphate + H+ + Myristoyl-ACP <=> 1,2-ditetradecanoyl-sn-glycerol 3-phosphate + ACP | cytosol | 2.3.1.51 | - | -
Butyryl [Acyl Carrier Protein] Malonyl [Acyl Carrier Protein] C Acyltransferase Decarboxylating | 18 H+ + 15 Butyryl-ACP + 4 Malonyl-acyl-carrierprotein- <=> 4 CO2 + 4 3-Oxohexanoyl-[acp] + 15 ACP | cytosol | - | - | -
rxn41635_c | Stearoyl-[acyl-carrier protein] + 1-octadecanoyl-sn-glycerol 3-phosphate <=> ACP + (2R)-2,3-bis(octadecanoyloxy)propyl phosphate | cytosol | - | - | -
diacylglycerol kinase (n-C14:0) | 1,2-Diacyl-sn-glycerol ditetradecanoyl + ATP <=> 1,2-ditetradecanoyl-sn-glycerol 3-phosphate + ADP | cytosol | 2.7.1.107 | - | -
CDP-diacylglycerol synthetase (n-C14:0) | CTP + 1,2-ditetradecanoyl-sn-glycerol 3-phosphate <=> PPi + H+ + CDP-1,2-ditetradecanoylglycerol | cytosol | 2.7.7.41 | - | -
Phosphatidylglycerol synthase (n-C14:0) | CDP-1,2-ditetradecanoylglycerol + Glycerol-3-phosphate <=> CMP + Phosphatidylglycerophosphate ditetradecanoyl | cytosol | 2.7.8.5 | - | -
Lipid composition | 0.005 Phosphatidylglycerophosphate ditetradecanoyl + 0.005 Phosphatidylglycerol dioctadecanoyl + 0.005 Diglucosyl-1,2 dipalmitoylglycerol + 0.005 Diglucosyl-1,2 dimyristoylglycerol + 0.005 Monoglucosyl-1,2 dimyristoylglycerol + 0.005 Phosphatidylglycerophosphate dihexadecanoyl + 0.005 Monoglucosyl-1,2 dipalmitoylglycerol => Lipid | cytosol | - | - | -
4-Carboxy-4-hydroxy-2-oxoadipate hydro-lyase | 4-Carboxy-4-hydroxy-2-oxoadipate <=> 4-Carboxy-2-oxo-3-hexenedioate + H2O | cytosol | 4.2.1.80 | ebw:BWG_0239 | -
Methanol Hydrogen Peroxide Oxidoreductase | Methanol + H2O2 => Formaldehyde + 2 H2O | cytosol | 1.11.1.21, 1.11.1.6, 1.11.1.7 | hpyr:K747_11010 or hpyr:K747_12110 | -
(Deoxyribonucleotide)n:5'-phospho-(deoxyribonucleotide)m ligase (AMP-forming) | DNA 5'-phosphate + ATP <=> DNA + PPi + AMP | cytosol | 6.5.1.1 | mgos:DIU38_006105 | -
(Deoxyribonucleotide)n:5'-phospho-(deoxyribonucleotide)m ligase (AMP-forming, NMN-forming) | NAD + DNA 5'-phosphate <=> AMP + Nicotinamide ribonucleotide + DNA | cytosol | 6.5.1.2 | rum:CK1_05510 or hpyr:K747_13150 | -
NADH:(quinone-acceptor) oxidoreductase | Vitamin K + NADH + H+ <=> Reduced Vitamin K + NAD | cytosol | 1.6.5.2 | nfl:COO91_09406 | -
Glucose 6-Phosphate Dehydrogenase (G6P-A) | NADP + 6-O-phosphonato-alpha-D-glucopyranose <=> NADPH + H+ + 6-phospho-D-glucono-1-5-lactone | cytosol | 1.1.1.49 | hpyr:K747_05540 | -
L-1-Pyrroline-3-hydroxy-5-carboxylate:NAD+ oxidoreductase | 3-Hydroxy-L-1-pyrroline-5-carboxylate + 2 H2O + NAD => (2S,4R)-2-amino-4-hydroxypentanedioate + NADH + ADP | cytosol | 1.5.1.12 | hpyr:K747_08865 | -
L-1-Pyrroline-3-hydroxy-5-carboxylate:NADP+ oxidoreductase | 2 H2O + NADP + 3-Hydroxy-L-1-pyrroline-5-carboxylate => NADPH + ADP + (2S,4R)-2-amino-4-hydroxypentanedioate | cytosol | 1.5.1.12 | hpyr:K747_08865 | -
Cytochrome C Oxidase | 4 Cytochrome c2+ + O2 + 4 H+ <=> 4 Cytochrome c3+ + 2 H2O | cytosol | 1.7.2.1, 1.9.3.1 | nca:Noca_1623 or gst:HW35_16095 or hhy:Halhy_4875 or pnp:IJ22_39460 | -
R08589_c | 14 1,4-Dihydroxy-6-naphthoate + 25 H+ => 12 Cyclic de-hypoxanthine futalosine | cytosol | - | hpyr:K747_12375 | -
Malate Oxidase | O2 + L-Malate => H2O2 + Oxaloacetate | cytosol | 1.1.3.3 | hpyr:K747_09045 | -
ATP:N-acetyl-D-glucosamine 1-phosphotransferase | N-Acetyl-beta-D-glucosamine + ATP <=> 2-acetamido-2-deoxy-1-O-phosphonato-alpha-D-glucopyranose + ADP + H+ | cytosol | 2.7.1.162 | psf:PSE_0650 | -
Monocarboxylic acid amide amidohydrolase | Monocarboxylic acid amide + H2O <=> NH3 + Carboxylic acid | cytosol | 3.5.1.4 | vei:Veis_0353 or hpyr:K747_10145 | -
N-Acetylmuramoyl-Ala amidohydrolase | N-Acetylmuramoyl-Ala + H2O <=> N-Acetyl-D-muramoate + L-Alanine | cytosol | 3.5.1.28 | bmyc:DJ92_3771 or bcoh:BC6307_16085 or hpyr:K747_08085 | -
aminopeptidase (met-ala) | L-met-L-ala + H2O <=> L-Alanine + L-Methionine | cytosol | - | - | -
Purine-Nucleoside:Phosphate Ribosyltransferase | Purine + Ribose 1-phosphate => Nebularine + Phosphate | cytosol | 2.4.2.1 | hpyr:K747_05130 or grl:LPB144_01320 | -
Udp-N-Acetyl-D-Galactosamine:D-Glucuronyl-N-Acetyl-1,3-Beta-D-Galactosaminylproteoglycan Beta-1,4-N-Acetylgalactosaminyltransferase | D-Glucuronyl-N-acetyl-1,3-beta-D-galactosaminylproteoglycan + UDP-N-acetyl-D-galactosamine <=> N-Acetyl-beta-D-galactosaminyl-1,4-beta-D-glucuronyl-N-acetyl-1,3- beta-D-galactosaminylproteoglycan + UDP | cytosol | 2.4.1.175 | this:HZT40_01845 | -
Alpha-D-Glucuronate:N-Acetyl-Beta-D-Galactosaminyl-(1->4)-Beta-D-Glucuronosyl-Proteoglycan 3-Beta-Glucuronosyltransferase | N-Acetyl-beta-D-galactosaminyl-(1->4)-beta-D- glucuronosylproteoglycan + UDPglucuronate <=> beta-D-Glucuronosyl-(1->3)-N-acetyl-beta-D-galactosaminyl-(1->4)- beta-D-glucuronosylproteoglycan + UDP | cytosol | 2.4.1.226 | this:HZT40_01845 | -
dTDPglucose 4-epimerase | dTDPglucose <=> dTDP-galactose | cytosol | 5.1.3.2 | hpyr:K747_05575 | -
3-Methyl-2-Oxobutanoate:Lipoamide Oxidoreductase(Decarboxylating And Acceptor-2-Methylpropanoylating) | H+ + 3-Methyl-2-oxobutanoate + Lipoamide => S-(2-Methylpropionyl)-dihydrolipoamide + CO2 | cytosol | 1.2.4.4 | vbs:EGM51_15505 | -
2-oxoisovalerate dehydrogenase, putative / 3-methyl-2-oxobutanoate dehydrogenase, putative / branched-chain alpha-keto acid dehydrogenase E1 alpha subunit, putative | 2-Oxo-3-methylvalerate + H+ + Lipoamide <=> S-(2-Methylbutanoyl)-dihydrolipoamide + CO2 | cytosol | 1.2.4.4 | vbs:EGM51_15505 | -
4-Methyl-2-Oxopentanoate:[Dihydrolipoyllysine-Residue (2-Methylpropanoyl)Transferase] Lipoyllysine 2-Oxidoreductase (Decarboxylating, Acceptor-2-Methylpropanoylating) | 4MOP + Lipoamide <=> S-(3-Methylbutanoyl)-dihydrolipoamide-E + CO2 | cytosol | 1.2.4.4 | vbs:EGM51_15505 | -
Plastoquinol:oxidized-plastocyanin oxidoreductase | Plastoquinol-9 + 2 Oxidized plastocyanin <=> Plastoquinone A + 2 Reduced plastocyanin + 2 H+ | cytosol | 1.10.9.1 | gbm:Gbem_1088 | -
Plastoquinol:oxidized-plastocyanin oxidoreductase | Plastoquinol-1 + 2 Oxidized plastocyanin <=> Plastoquinone-1 + 2 H+ + 2 Reduced plastocyanin | cytosol | 1.10.9.1 | gbm:Gbem_1088 | -
L-serine:tRNASec ligase (AMP-forming) | tRNA(Sec) + ATP + L-Serine <=> 2 ADP + PPi + AMP + L-Seryl-tRNA(Sec) | cytosol | 6.1.1.11 | hpyr:K747_03785 | -
L-lysine:[tRNA(Ile2)]-cytidine34 ligase (AMP-forming) | [tRNA(Ile2)]-cytidine34 + ATP + L-Lysine <=> [tRNA(Ile2)]-lysidine34 + H2O + PPi + AMP | cytosol | 6.3.4.19 | hpyr:K747_07835 or fma:FMG_0996 | -
O3-Acetyl-L-serine acetate-lyase (adding hydrogen sulfide) | H2S2O3 + O-Acetyl-L-serine + trdrd <=> Sulfite + Acetate + H+ + L-Cysteine + trdox | cytosol | 2.5.1.47, 2.5.1.49 | hpyr:K747_09180 | -
biotin synthase (ala-L producing) | L-Cysteine + Dethiobiotin => L-Alanine + 2 H+ + BIOT | cytosol | - | - | -
biotin-synthase--ala-L-producing | 2 S-Adenosyl-L-methionine + L-Cysteine + Dethiobiotin => L-Alanine + 2 L-Methionine + BIOT + 2 Deoxyadenosine | cytosol | - | - | -
rxn47121_c | UTP + Deoxyadenosine <=> UDP + H+ + dAMP | cytosol | - | - | -
Acylphosphatase | H2O + 1,3-Bisphospho-D-glycerate => Phosphate + H+ + 3-Phosphoglycerate | cytosol | 3.6.1.7 | eca:ECA1761 | -
Atp:L-Selenomethione S-Adenosyltransferase | H2O + ATP + Selenomethionine <=> Se-Adenosylselenomethionine + Phosphate + PPi + H+ | cytosol | 2.5.1.6 | hpyr:K747_09635 | -
Nicotinate Nucleotide Pyrophosphate Phosphoribosyltransferase Carboxylating | H+ + 5 PRPP + 3 Quinolinate => 13 CO + 6 PPi + 3 Nicotinate ribonucleotide | cytosol | - | hpyr:K747_08775 | -
(5-L-Glutamyl)-Peptide:Se-Methylselenocysteine 5-Glutamyltransferase | Se-Methylselenocysteine + (5-L-Glutamyl)-peptide <=> 5-L-Glutamyl-Se-methylselenocysteine + Peptide | cytosol | 2.3.2.2 | hey:MWE_1302 | -
gamma-glutamyltranspeptidase family protein | Leukotriene C4 + H2O <=> LTD4 + 2-Aminoglutaric acid | cytosol | 2.3.2.2 | hey:MWE_1302 | -
Gamma Glutamyl Beta Aminopropiononitrile Amidohydrolase | 2-Aminoglutaric acid + H+ + L-3-Cyanoalanine => gamma-Glutamyl-3-aminopropiononitrile + H2O + CO2 | cytosol | - | hey:MWE_1302 | -
Aconitate Hydratase, Glyoxysome | Citrate <=> Isocitrate | cytosol | 4.2.1.3 | hpyr:K747_08120 | -
CTP: 2-C-Methyl-D-erythritol 4-phosphate cytidylyltransferase | PPi + 4--cytidine5-diphospho-2-C-methyl-D-erythritol => ADP + CTP + 2-C-methyl-D-erythritol4-phosphate | cytosol | 2.7.7.60 | hpyr:K747_10845 | -
CTP,CTP,ATP:tRNA cytidylyl,cytidylyl,adenylyltransferase | tRNA precursor + ATP + 2 CTP <=> tRNA with a 3' CCA end + 3 PPi | cytosol | 2.7.7.72 | psor:RSJ16_14500 | -
ATP:tRNA adenylyltransferase | tRNA with a 3' CC + ATP <=> PPi + H+ + tRNA with a 3' CCA end | cytosol | 2.7.7.72 | psor:RSJ16_14500 | -
CTP:tRNA cytidylyltransferase | CTP + tRNA precursor <=> tRNA with a 3' cytidine + PPi | cytosol | 2.7.7.72 | psor:RSJ16_14500 | -
CTP:tRNA cytidylyltransferase | CTP + tRNA with a 3' cytidine <=> tRNA with a 3' CC + PPi + H+ | cytosol | 2.7.7.72 | psor:RSJ16_14500 | -
RNA transcription | 0.5 CTP + 0.5 UTP + 2 ATP + 0.5 GTP + H2O => RNA transcription + 2 ADP + 2 Phosphate + PPi | cytosol | - | - | -
1.3.1.10-RXN | NADP + Acyl-[acyl-carrier protein] <=> trans-2,3-Dehydroacyl-[acyl-carrier protein] + NADPH + H+ | cytosol | 1.3.1.10, 1.3.1.104, 1.3.1.39 | hpyr:K747_09625 | -
Methylenetetrahydrofolate Reductase 1 (Mthfr1) | 5-10-Methylenetetrahydrofolate + FADH2 <=> FAD + 5-Methyltetrahydrofolate | cytosol | 1.5.1.20, 1.7.99.5 | - | -
DNA replication | dATP + 0.5 dCTP + TTP + 0.5 dGTP + 4 ATP + H2O => DNA replication + 4 ADP + 4 Phosphate + PPi | cytosol | - | - | -
aminopeptidase (gly-asn) | gly-L-asn + H2O <=> Glycine + L-Asparagine | cytosol | - | - | -
Glycine/Sarcosine/Dimethylglycine N-Methyltransferase | 3 S-Adenosyl-L-methionine + Glycine <=> 3 S-Adenosyl-homocysteine + 3 H+ + BET | cytosol | 2.1.1.162 | - | -
S-adenosyl-L-methionine:rRNA (guanine-N2-)-methyltransferase | rRNA + S-Adenosyl-L-methionine <=> rRNA containing N2-methylguanine + S-Adenosyl-homocysteine | cytosol | 2.1.1.171, 2.1.1.172, 2.1.1.173 | sto:STK_04030 or sde:Sde_1918 or hpyr:K747_11380 or tpro:Ga0080559_TMP1388 | -
precorrin-6Y C5,15-methyltransferase (decarboxylating) | Cobalt-precorrin 6B + 2 S-Adenosyl-L-methionine <=> Cobalt-precorrin 8 + CO2 + 2 S-Adenosyl-homocysteine + H+ | cytosol | 2.1.1.132 | pbq:C3V37_02295 | -
S-Adenosyl-L-methionine:tRNA (guanine-N1-)-methyltransferase | S-Adenosyl-L-methionine + tRNA guanine <=> tRNA containing N1-methylguanine + S-Adenosyl-homocysteine + H+ | cytosol | - | hpyr:K747_05300 | -
rxn42256_c | CoA => Acetyl-CoA + Choline | cytosol | 2.3.1.6 | - | -
Acetyl-Coa Carboxylase (Biotin-Dependent) | Carboxybiotin-carboxyl-carrier protein + Acetyl-CoA <=> Holo-[carboxylase] + Malonyl-CoA | cytosol | 6.4.1.2 | hpyr:K747_06855 or hpyr:K747_06165 | -
biotin carboxylase | ATP + H2CO3 + Holo-[carboxylase] <=> ADP + Phosphate + H+ + Carboxybiotin-carboxyl-carrier protein | cytosol | 6.3.4.14 | hpyr:K747_05625 | -
choline oxidase | H2O + 2 O2 + Choline => BET + 2 H2O2 + H+ | cytosol | 1.1.3.17 | - | -
Phosphatidylglycerol synthase (n-C18:0) | CDP-1,2-dioctadecanoylglycerol + Glycerol-3-phosphate <=> Phosphatidylglycerophosphate dioctadecanoyl + CMP | cytosol | 2.7.8.5 | - | -
phosphatidylglycerol phosphate phosphatase (n-C18:0) | H2O + Phosphatidylglycerophosphate dioctadecanoyl <=> Phosphate + H+ + Phosphatidylglycerol dioctadecanoyl | cytosol | 3.1.3.27 | - | -
Phosphatidylglycerol synthase (n-C16:0) | CDP-1,2-dihexadecanoylglycerol + Glycerol-3-phosphate <=> Phosphatidylglycerophosphate dihexadecanoyl + CMP | cytosol | 2.7.8.5 | - | -
Minor Teichoic Acid Synthesis (N=30) | 30 H2O + 30 UDP-glucose + 30 UDP-N-acetyl-D-galactosamine <=> tcam + 30 UDP + 60 H+ + 30 UMP | cytosol | - | - | -
TECA4S | H2O + 30 UDP-glucose + 30 UDP-N-acetyl-D-galactosamine <=> 30 UDP + 30 H+ + 30 UMP + tcam | cytosol | - | - | -
Sodium Pump | H2O [extracellular] + 2 K+ [extracellular] + ATP [cytosol] + 3 Na+ [extracellular] <=> 2 K+ [cytosol] + 3 Na+ [cytosol] + ADP [cytosol] + Phosphate [cytosol] + H+ [cytosol] | several | 3.6.3.9, 7.2.2.l | - | -
CDP diacylglycerol inositon 3-phosphatidyltransferase | L-Inositol + CDP-1,2-dihexadecanoylglycerol <=> CMP + H+ + 1-Phosphatidyl-myo-inositol | cytosol | - | - | -
phospholipase C | H2O + 1-Phosphatidyl-myo-inositol <=> H+ + Inositol 1-phosphate + 1,2-Diacyl-sn-glycerol dihexadecanoyl | cytosol | - | - | -
palmitoyl-UDP-glucosyltransferase (monoglucosyl) | 1,2-Diacyl-sn-glycerol dihexadecanoyl + UDP-glucose <=> Monoglucosyl-1,2 dipalmitoylglycerol + UDP | cytosol | - | - | -
palmitoyl-UDP-glucosyltransferase (diglucosyl) | UDP-glucose + Monoglucosyl-1,2 dipalmitoylglycerol <=> UDP + Diglucosyl-1,2 dipalmitoylglycerol | cytosol | - | - | -
Lysdh | NAD + L-Lysine => NADH + NH3 + 2 H+ + delta1-Piperideine-6-L-carboxylate | cytosol | 1.4.1.18 | - | -
dihydrodipicolinate reductase | delta1-Piperideine-6-L-carboxylate + NADP => NADPH + H+ + Dihydrodipicolinate | cytosol | - | - | -
DIHYDRODIPICSYN-RXN | Dihydrodipicolinate => Pyruvate + L-Aspartate4-semialdehyde | cytosol | - | - | -
acyl-CoA:malonyl-CoA C-acyltransferase (decarboxylating, oxoacyl- | Dihydromonacolin L => 11 NADPH + S-Adenosyl-L-methionine + Acetyl-CoA + 10 H+ + 8 Malonyl-CoA | cytosol | 2.3.1.161 | - | -
rxn06477 | Cycloartenol <=> Zymosterol | cytosol | - | - | -
rxn03190 | 2 CO2 + Zymosterol => 6 NADPH + 6 O2 + 6 H+ | cytosol | 1.1.1.170, 1.1.1.270, 1.14.13.72 | - | -
myristoyl-UDP-glucosyltransferase (monoglucosyl) | UDP-glucose + 1,2-Diacyl-sn-glycerol ditetradecanoyl <=> UDP + Monoglucosyl-1,2 dimyristoylglycerol | cytosol | - | - | -
myristoyl-UDP-glucosyltransferase (diglucosyl) | UDP-glucose + Monoglucosyl-1,2 dimyristoylglycerol <=> UDP + Diglucosyl-1,2 dimyristoylglycerol | cytosol | - | - | -
R Mevalonate Nadp Oxidoreductase Coa Acylating | 2 NADP + 9 CoA + 2 Mevalonic acid => 2 NADPH + 27 H+ + 9 HMG-CoA | cytosol | - | - | -
protoporphyrinogen oxidase (anaerobic) | 3 Fumarate + ProtoporphyrinogenIX <=> 3 Succinate + Protoporphyrin | cytosol | 1.3.3.4 | - | -
Ferrochelatase, mitochondrial | Protoporphyrin <=> Heme | cytosol | - | - | -
protoporphyrinogen oxidase anaerobic | ProtoporphyrinogenIX <=> 6 H+ + Protoporphyrin | cytosol | - | - | -

Genes: hpyr:K747_12285, psf:PSE_3210, hpyr:K747_03805, hpyr:K747_12920, hpyr:K747_12685, srp:SSUST1_1358, kga:ST1E_0213, gaa:HX109_14375, sck:SCITRI_001916, hpyr:K747_09725, elt:FGE20_10190, hpo:HMPREF4655_20300, hpd:KHP_0075, nev:NTE_03038, bra:BRADO1063, ahu:A6A40_03165, brk:CWS35_01960, atm:ANT_22050, vai:BU251_04515, hpy:HP1583, rhj:HZY79_12550, dat:HRM2_10850, kst:KSMBR1_2007, capn:CBG49_08815, swo:Swol_0600, gme:Gmet_0069, spdr:G6053_08990, mev:Metev_1159, meso:BSQ44_12385, fil:BN1229_v1_0342, hpyr:K747_07030, hpo:HMPREF4655_21009, hef:HPF16_0770, hpyr:K747_07025, mad:HP15_p187g91, zdf:AN401_00140, sks:FCN78_13890, hpyr:K747_06855, hpyr:K747_06165, hpyr:K747_08585, hpyr:K747_04340, hpyr:K747_09655, hpo:HMPREF4655_20106, ebw:BWG_0239, hpyr:K747_11010, hpyr:K747_12110, mgos:DIU38_006105, nfl:COO91_09406, hpyr:K747_05625, hpyr:K747_05540, hpyr:K747_08865, nca:Noca_1623, gst:HW35_16095, hhy:Halhy_4875, pnp:IJ22_39460, hpyr:K747_12375, hpyr:K747_09045, psf:PSE_0650, psor:RSJ16_14500, sto:STK_04030, sde:Sde_1918, hpyr:K747_11380, tpro:Ga0080559_TMP1388, vei:Veis_0353, hpyr:K747_10145, pbq:C3V37_02295, bmyc:DJ92_3771, bcoh:BC6307_16085, hpyr:K747_08085, hpyr:K747_05130, grl:LPB144_01320, this:HZT40_01845, hpyr:K747_05575, vbs:EGM51_15505, gbm:Gbem_1088, hpyr:K747_03785, rum:CK1_05510, hpyr:K747_13150, hpyr:K747_07835, fma:FMG_0996, hpyr:K747_09180, eca:ECA1761, hpyr:K747_09635, hpyr:K747_08815, hpyr:K747_08775, hey:MWE_1302, hpyr:K747_08120, hpyr:K747_10845, hpyr:K747_09625, hpyr:K747_05300